Citric Acid Cycle in Hydrogenovibrio halophilus DSM 12350
Subsystem of EMBL GEMs Hydrogenovibrio halophilus DSM 12350, a genome-scale metabolic model of Hydrogenovibrio halophilus DSM 12350. It holds 7 reactions and 6 genes.
The model file names no subsystems; reactions are grouped by the subsystem or pathway that their identifiers have in BiGG, VMH, KEGG or MetaCyc, so a group may be only a fragment of its pathway.

1. Citrate synthase, EC 2.3.3.3
   Acetyl-CoA + H2O + Oxaloacetate -> Citrate + CoA + H+  (cytosol)
   Genes: WP_024850376.1

2. Aconitase, EC 4.2.1.3
   Citrate <-> Isocitrate  (cytosol)
   Genes: WP_024851040.1

3. Aconitase (half-reaction B, Isocitrate hydro-lyase), EC 4.2.1.3
   Cis-Aconitate + H2O <-> Isocitrate  (cytosol)
   Genes: WP_024851040.1

4. Isocitrate dehydrogenase (NADP), EC 1.1.1.42
   Isocitrate + NADP+ <-> 2-Oxoglutarate + CO2 + NADPH  (cytosol)
   Genes: WP_024851011.1

5. Aconitase (half-reaction A, Citrate hydro-lyase), EC 4.2.1.3
   Citrate <-> Cis-Aconitate + H2O  (cytosol)
   Genes: WP_024851040.1

6. Fumarase, EC 4.2.1.2
   Fumarate + H2O <-> L-Malate  (cytosol)
   Genes: WP_024851322.1

7. Succinyl-CoA synthetase (ADP-forming), EC 6.2.1.5
   ATP + CoA + Succinate <-> ADP + Phosphate + Succinyl-CoA  (cytosol)
   Genes: WP_024850858.1 and WP_024850859.1